One subsystem of bin29.mdl (vicru93/Community-scale-metabolic-modelling-in-AD), a genome-scale metabolic model of an organism or community that the file does not name: 3 reactions and 8 genes.
The model file names no subsystems; reactions are grouped by the subsystem or pathway that their identifiers have in BiGG, VMH, KEGG or MetaCyc, so a group may be only a fragment of its pathway.

1. UDP-N-acetylmuramate:L-alanine ligase (ADP-forming), EC 6.3.2.8
   ATP + L-Alanine + UDP-MurNAc → ADP + Phosphate + H+ + UDP-N-acetylmuramoyl-L-alanine  (cytosol)
   Genes: bin29.fa_assembly.RAST.CDS.928 and bin29.fa_assembly.RAST.CDS.928_mRNA

2. UDP-N-acetylmuramoyl-L-alanine:D-glutamate ligase(ADP-forming), EC 6.3.2.9
   ATP + D-Glutamate + UDP-N-acetylmuramoyl-L-alanine → ADP + Phosphate + H+ + UDP-N-acetylmuramoyl-L-alanyl-D-glutamate  (cytosol)
   Genes: bin29.fa_assembly.RAST.CDS.1579 and bin29.fa_assembly.RAST.CDS.1579_mRNA

3. glutamate racemase, EC 5.1.1.3
   L-Glutamate ⇌ D-Glutamate  (cytosol)
   Genes: bin29.fa_assembly.RAST.CDS.698_mRNA and bin29.fa_assembly.RAST.CDS.698 and bin29.fa_assembly.RAST.CDS.1471_mRNA and bin29.fa_assembly.RAST.CDS.1471

Subsystem: D-Glutamine and D-glutamate metabolism